A KEGG organism pathway
Organism: Limnohabitans sp. YIMB22184 (Prokaryotes > Bacteria > Betaproteobacteria > Limnohabitans)
Genes are placed on KEGG's reference pathway by orthology. The organism may not use every step.
Only part of this genome's gene assignments is listed here.

## Reactions
- Pyruvate + Thiamin diphosphate => 2-(alpha-Hydroxyethyl)thiamine diphosphate. Pyruvate + Thiamin diphosphate <=> 2-(alpha-Hydroxyethyl)thiamine diphosphate + CO2 (R00014, EC 1.2.4.1). Catalysed by pyruvate dehydrogenase E1 component: aceE (ACHEXL_06235).
- 2-(alpha-Hydroxyethyl)thiamine diphosphate + Enzyme N6-(lipoyl)lysine <=> [Dihydrolipoyllysine-residue acetyltransferase] S-acetyldihydrolipoyllysine + Thiamin diphosphate (R03270, EC 1.2.4.1). Catalysed by pyruvate dehydrogenase E1 component: aceE.
- Enzyme N6-(dihydrolipoyl)lysine <=> Enzyme N6-(lipoyl)lysine. Enzyme N6-(dihydrolipoyl)lysine + NAD+ <=> Enzyme N6-(lipoyl)lysine + NADH + H+ (R07618, EC 1.8.1.4). Catalysed by dihydrolipoyl dehydrogenase: lpdA (ACHEXL_06245), lpdA (ACHEXL_06745).
- Phosphoenolpyruvate => Pyruvate. ATP + Pyruvate <=> ADP + Phosphoenolpyruvate (R00200, EC 2.7.1.40). Catalysed by pyruvate kinase: pyk (ACHEXL_00160).
- Acetyl-CoA => Malonyl-CoA. ATP + Acetyl-CoA + HCO3- <=> ADP + Orthophosphate + Malonyl-CoA (R00742, EC 6.4.1.2). Catalysed by acetyl-CoA carboxylase, biotin carboxylase subunit: accC (ACHEXL_11005); acetyl-CoA carboxylase carboxyl transferase subunit beta: accD (ACHEXL_09640).
- Phosphoenolpyruvate => Pyruvate. Nucleoside triphosphate + Pyruvate <=> NDP + Phosphoenolpyruvate (R02320, EC 2.7.1.40). Catalysed by pyruvate kinase: pyk.
- (S)-Malate <=> Fumarate. (S)-Malate <=> Fumarate + H2O (R01082, EC 4.2.1.2). Catalysed by fumarate hydratase, class II: fumC (ACHEXL_06105).

This pathway is Pyruvate metabolism - Limnohabitans sp. YIMB22184.
KEGG pathway liy00620
Class: Metabolism > Carbohydrate metabolism
